BO (cumbof/muODE): pyrimidine deoxyribonucleotides de novo biosynthesis II
Organism: an organism or community that the file does not name
35 reactions and 6 genes.

reaction | equation | compartment | EC | gene rule | PMID
rxn00076_c0: NAD+ phosphohydrolase | H2O + NAD => 2 H+ + AMP + Nicotinamide ribonucleotide | cytosol | 3.6.1.23, 3.6.1.9 | CP012938_1_1726 or CP012938_1_3534 | -
rxn00107_c0: ATP:2'-deoxy-5-hydroxymethylcytidine-5'-diphosphate phosphotransferase | ATP + 2'-Deoxy-5-hydroxymethylcytidine-5'-diphosphate <=> ADP + 2'-Deoxy-5-hydroxymethylcytidine-5'-triphosphate | cytosol | 2.7.4.6 | CP012938_1_3969 | -
rxn00117_c0: ATP:UDP phosphotransferase | ATP + UDP <=> ADP + UTP | cytosol | 2.7.4.6 | CP012938_1_3969 | -
rxn00463_c0: Uridine triphosphate pyrophosphohydrolase | H2O + UTP => 2 H+ + PPi + UMP | cytosol | 3.6.1.23, 3.6.1.9 | CP012938_1_1726 or CP012938_1_3534 | -
rxn90016_c0: Anaerobic Uridine desoxribonucleotide-triphosphate reductase | H+ + UTP + Formate => CO2 + H2O + dUTP | cytosol | 1.1.98.6 | CP012938_1_1940 | -
rxn01519_c0: dUTP nucleotidohydrolase | H2O + dUTP => 2 H+ + PPi + dUMP | cytosol | 3.6.1.23, 3.6.1.9 | CP012938_1_1726 or CP012938_1_3534 | -
rxn01520_c0: 5,10-Methylenetetrahydrofolate:dUMP C-methyltransferase | 5-10-Methylenetetrahydrofolate + dUMP => Dihydrofolate + dTMP | cytosol | 2.1.1.45 | CP012938_1_2040 | -
rxn11007_c0: TMDSf | 5-10-Methylenetetrahydrofolate + dUMP + FMNH2 <=> H+ + FMN + Tetrahydrofolate + dTMP | cytosol | 2.1.1.45 | CP012938_1_2040 | -
rxn01678_c0: ATP:dUDP phosphotransferase | ATP + dUDP <=> ADP + dUTP | cytosol | 2.7.4.6 | CP012938_1_3969 | -
rxn00121_c0: FAD nucleotidohydrolase | H2O + FAD => 2 H+ + AMP + FMN | cytosol | 3.6.1.23, 3.6.1.9 | CP012938_1_1726 or CP012938_1_3534 | -
rxn00212_c0: UDP-glucose glucophosphohydrolase | H2O + UDP-glucose => 2 H+ + UMP + Glucose-1-phosphate | cytosol | 3.6.1.23, 3.6.1.9 | CP012938_1_1726 or CP012938_1_3534 | -
rxn00237_c0: ATP:GDP phosphotransferase | ATP + GDP <=> ADP + GTP | cytosol | 2.7.4.6 | CP012938_1_3969 | -
rxn00238_c0: ATP:nucleoside-diphosphate phosphotransferase | ATP + NDP <=> ADP + NTP | cytosol | 2.7.4.6 | CP012938_1_3969 | -
rxn00301_c0: GTP diphosphohydrolase (diphosphate-forming) | H2O + GTP => 2 H+ + PPi + GMP | cytosol | 3.6.1.23, 3.6.1.9 | CP012938_1_1726 or CP012938_1_3534 | -
rxn00359_c0: 3'-phosphoadenylyl-sulfate sulfohydrolase | H2O + 3-phosphoadenylylsulfate => 2 H+ + Adenosine 3-5-bisphosphate + Sulfate | cytosol | 3.6.1.23, 3.6.1.9 | CP012938_1_1726 or CP012938_1_3534 | -
rxn00409_c0: ATP:CDP phosphotransferase | ATP + CDP <=> ADP + CTP | cytosol | 2.7.4.6 | CP012938_1_3969 | -
rxn90014_c0: Anaerobic Cytosine desoxribonucleotide-triphosphate reductase | H+ + Formate + CTP => CO2 + H2O + dCTP | cytosol | 1.1.98.6 | CP012938_1_1940 | -
rxn01673_c0: ATP:dCDP phosphotransferase | ATP + dCDP <=> ADP + dCTP | cytosol | 2.7.4.6 | CP012938_1_3969 | -
rxn00515_c0: ATP:IDP phosphotransferase | ATP + IDP <=> ADP + ITP | cytosol | 2.7.4.6 | CP012938_1_3969 | -
rxn00514_c0: Inosine 5'-triphosphate pyrophosphohydrolase | H2O + ITP => 2 H+ + PPi + IMP | cytosol | 3.6.1.23, 3.6.1.9 | CP012938_1_1726 or CP012938_1_3534 | -
rxn00839_c0: ATP:dADP phosphotransferase | ATP + dADP <=> ADP + dATP | cytosol | 2.7.4.6 | CP012938_1_3969 | -
rxn01512_c0: ATP:dTDP phosphotransferase | ATP + dTDP <=> ADP + TTP | cytosol | 2.7.4.6 | CP012938_1_3969 | -
rxn01962_c0: XTP pyrophosphohydrolase | H2O + XTP => 2 H+ + PPi + XMP | cytosol | 3.6.1.23, 3.6.1.9 | CP012938_1_1726 or CP012938_1_3534 | -
rxn02154_c0: Deamino-NAD+ nucleotidohydrolase | H2O + Deamido-NAD => 2 H+ + AMP + Nicotinate ribonucleotide | cytosol | 3.6.1.23, 3.6.1.9 | CP012938_1_1726 or CP012938_1_3534 | -
rxn02176_c0: Dephospho-CoA nucleotidohydrolase | H2O + Dephospho-CoA => 2 H+ + AMP + Phosphopantetheine | cytosol | 3.6.1.23, 3.6.1.9 | CP012938_1_1726 or CP012938_1_3534 | -
rxn02517_c0: ATP:dIDP phosphotransferase | ATP + dIDP <=> ADP + dITP | cytosol | 2.7.4.6 | CP012938_1_3969 | -
rxn02518_c0: 2'-Deoxyinosine-5'-triphosphate pyrophosphohydrolase | H2O + dITP => 2 H+ + PPi + dIMP | cytosol | 3.6.1.23, 3.6.1.9 | CP012938_1_1726 or CP012938_1_3534 | -
rxn05763_c0: Dinucleotide nucleotidohydrolase | H2O + Dinucleotide => 2 Mononucleotide | cytosol | 3.6.1.23, 3.6.1.9 | CP012938_1_1726 or CP012938_1_3534 | -
rxn06630_c0: ATP:deoxynucleoside-phosphate phosphotransferase | ATP + Deoxynucleoside phosphate <=> ADP + Deoxynucleoside diphosphate | cytosol | 2.7.4.25, 2.7.4.14, 2.7.4.13 | - | -
rxn11771_c0: inosine triphosphate pyrophosphatase | H2O + 6-Thioinosine-5'-triphosphate => H+ + PPi + 6-Thioinosine 5'-monophosphate | cytosol | 3.6.1.23, 3.6.1.9 | CP012938_1_1726 or CP012938_1_3534 | -
rxn90013_c0: Anaerobic Adenosine desoxribonucleotide-triphosphate reductase | H+ + ATP + Formate => CO2 + H2O + dATP | cytosol | 1.1.98.6 | CP012938_1_1940 | -
rxn90015_c0: Anaerobic Guanine desoxribonucleotide-triphosphate reductase | H+ + Formate + GTP => CO2 + H2O + dGTP | cytosol | 1.1.98.6 | CP012938_1_1940 | -
rxn01351_c0: 2'-Deoxyguanosine 5'-triphosphate diphosphohydrolase | H2O + dGTP => 2 H+ + PPi + dGMP | cytosol | 3.6.1.23, 3.6.1.9 | CP012938_1_1726 or CP012938_1_3534 | -
rxn01509_c0: ATP:(d)GMP phosphotransferase | H+ + ATP + dGMP <=> ADP + dGDP | cytosol | 2.7.4.8 | CP012938_1_1924 | -
rxn01353_c0: ATP:dGDP phosphotransferase | ATP + dGDP <=> ADP + dGTP | cytosol | 2.7.4.6 | CP012938_1_3969 | -

Genes: CP012938_1_1726, CP012938_1_3534, CP012938_1_3969, CP012938_1_1924, CP012938_1_2040, CP012938_1_1940